One subsystem of AGORA2 Salmonella enterica subsp enterica serovar Newport str SH111077, a genome-scale metabolic model of Salmonella enterica subsp enterica serovar Newport str SH111077, version 2.01: 13 reactions and 23 genes.

reaction | equation | compartment | EC | gene rule | PMID
Alanyl Aminopeptidase (Cys-Gly) | L-cysteinylglycine + H2O -> L-cysteine + Glycine | cytosol | 3.4.11.1, 3.4.11.2, 3.4.11.23, 3.4.13.-, 3.4.13.18 | (WP_001018214.1 or G206_RS45120) or G206_RS29580 or G206_RS33235 or G206_RS35960 or G206_RS38850 or G206_RS37110 or (G206_RS29955 or G206_RS38850) | -
Gamma-Glutamylcysteine Synthetase | ATP + L-cysteine + L-glutamate -> ADP + gamma-L-Glutamyl-L-cysteine + H+ + phosphate | cytosol | 6.3.2.2 | WP_000611821.1 or G206_RS34535 or WP_001196909.1 | -
Glutathione Synthetase | ATP + gamma-L-Glutamyl-L-cysteine + Glycine -> ADP + Reduced glutathione + H+ + phosphate | cytosol | 6.3.2.3 | WP_000593248.1 or G206_RS40330 | -
Glutathione: 15-HPETE oxidoreductase | 15(S)-HPETE(1-) + 2 Reduced glutathione <-> Oxidized glutathione + H2O + (15S)-15-Hydroxy-5,8,11-cis-13-trans-eicosatetraenoate | cytosol | - | WP_001181571.1 or G206_RS35250 | -
glutathione disulfide reductase | 2 Reduced glutathione + NADP+ <-> Oxidized glutathione + H+ + NADPH | cytosol | 1.8.1.7 | G206_RS31670 | -
Glutathione Peroxidase | 2 Reduced glutathione + Hydrogen peroxide -> Oxidized glutathione + 2 H2O | cytosol | 1.11.1.9 | (WP_001181571.1 or G206_RS35250) or (G206_RS35250 or WP_001181571.1) | -
Glutathione:poly(4-glutamyl-cysteinyl)glycine 4-glutamylcysteinyltransferase | (gamma-Glutamylcysteine)n-glycine + Reduced glutathione <-> [Glu(-Cys)]n+1-Gly + Glycine | cytosol | - | WP_000805094.1 | -
(5-L-Glutamyl)-L-Amino-Acid 5-Glutamyltransferase (Cyclizing) | gamma-L-Glutamyl-L-cysteine -> 5-oxoprolinate + L-cysteine | cytosol | 2.3.2.4 | WP_001219167.1 | -
5-Oxoproline Amidohydrolase (ATP-Hydrolysing) (Ir) | 5-oxoprolinate + ATP + 2 H2O -> ADP + L-glutamate + H+ + phosphate | cytosol | 3.5.2.9 | G206_RS40245 or WP_000105552.1 | -
(5-Glutamyl)-peptide:amino-acid 5-glutamyltransferase | L-3-Cyanoalanine + L-glutamate + H+ <-> gamma-Glutamyl-beta-cyanoalanine + H2O | cytosol | 2.3.2.2 | G206_RS31895 | -
(5-Glutamyl)-peptide:amino-acid 5-glutamyltransferase | L-3-Cyanoalanine + L-glutamate + 2 H+ -> gamma-Glutamyl-3-aminopropiononitrile + CO2 + H2O | cytosol | 2.3.2.2 | G206_RS31895 | -
Gamma-glutamyltransferase | L-cysteinylglycine + L-glutamate -> Reduced glutathione + H2O | cytosol | 2.3.2.2 | G206_RS31895 | -
trypanothione:hydroperoxide oxidoreductase | N1,N8-Bis(glutathionyl)spermidine + Hydroperoxide <-> H2O + ROH + Trypanothione disulfide | cytosol | - | WP_000152297.1 or WP_001068686.1 | -

Genes: G206_RS31895, WP_001018214.1, G206_RS45120, G206_RS29580, G206_RS33235, G206_RS35960, G206_RS38850, G206_RS37110, G206_RS29955, WP_000611821.1, G206_RS34535, WP_001196909.1, WP_001181571.1, G206_RS35250, G206_RS31670, WP_000593248.1, G206_RS40330, G206_RS40245, WP_000105552.1, WP_000805094.1, WP_000152297.1, WP_001068686.1, WP_001219167.1

Subsystem: Glutathione metabolism